AGORA2 Helicobacter pylori Shi417: Selenoamino acid metabolism
Organism: Helicobacter pylori Shi417
3 reactions and 3 genes.
Reactions are grouped by the subsystem they have in other AGORA2 strains.

1. Cystathionine Gamma-Lyase (HMR_7137), EC 4.4.1.1
   H2O + selenomethionine <=> 2-Oxobutanoate + Methaneselenol + Ammonium  (cytoplasm)
   Genes: 1163739.3.106.peg

2. Selenate Adenylyltransferase (SELADT), EC 2.7.7.4
   ATP + H+ + selenate => Adenylylselenate + Diphosphate  (cytoplasm)
   Genes: WP_000696085.1

3. Selanocystathionine Beta-Synthase (SELCYSTS), EC 4.2.1.22
   Selenohomocysteine + L-serine => H2O + Selenocystathionine  (cytoplasm)
   Genes: HPSH417_RS00520